Aven (TANG-Wentao/SRP_MetabolicModel): Exchange and demand reactions
Organism: an organism or community that the file does not name
18 reactions.

Boundary reactions, extracellular space, both ways: CO2; Butyrate; Na+; Acetate; H2; H+; Phosphate; Propionate; Pyruvate; L-Lactate; Formate; Sulfate; D-Glucose; Cu2+; Ethanol; H2O; H2S.

Boundary reactions, cytosol, leaves the system: Biomass.